One subsystem of SRR9220252.asm1 (Gibbons-Lab/2021_microbiome_course_data), a genome-scale metabolic model of an organism or community that the file does not name: 4 reactions and 5 genes.
The model file names no subsystems; reactions are grouped by the subsystem or pathway that their identifiers have in BiGG, VMH, KEGG or MetaCyc, so a group may be only a fragment of its pathway.

reaction | equation | compartment | EC | gene rule | PMID
Aldehyde dehydrogenase  formaldehyde  NAD | Formaldehyde + H2O + Nicotinamide adenine dinucleotide -> Formate + 2 H+ + Nicotinamide adenine dinucleotide - reduced | cytosol | 1.2.1.46 | k141_39_1 or k141_74_131 or k141_74_95 | -
Formyl coa hydrolase | Formyl-CoA(4-) + H2O -> Coenzyme A + Formate + H+ | cytosol | 3.1.2.10 | k141_26_61 | -
CMCBTFL | Carboxymycobactin T (R=8 carbon, final carbon is carboxyl group) [cytosol] + Iron (Fe3+) [extracellular space] -> Iron(III) chelated carboxymycobactin T (R=8 carbon, final carbon is carboxyl group) [cytosol] | several | - | k141_42_27 | -
CMCBTFU | Iron(III) chelated carboxymycobactin T (R=8 carbon, final carbon is carboxyl group) -> Carboxymycobactin T (R=8 carbon, final carbon is carboxyl group) + Iron (Fe3+) + H+ | cytosol | - | k141_42_27 | -

Subsystem: Redox Metabolism